One subsystem of Path2Models BMID000000141587, a genome-scale metabolic model of Corynebacterium diphtheriae (strain BH8): 2 reactions and 1 gene.
The model assigns no subsystems; reactions are grouped by the KEGG pathway of their KEGG reaction, so a group may be only a fragment of its pathway. Arrows are two-way because the pipeline did not curate directions.

1. trans-2-Methyl-5-isopropylhexa-2,5-dienoyl-CoA hydro-lyase, EC 4.2.1.17
   3-Hydroxy-2,6-dimethyl-5-methylene-heptanoyl-CoA ⇌ trans-2-Methyl-5-isopropylhexa-2,5-dienoyl-CoA + H2O  (intracellular)
   Genes: CDBH8_0769

2. cis-2-Methyl-5-isopropylhexa-2,5-dienoyl-CoA hydro-lyase, EC 4.2.1.17
   3-Hydroxy-2,6-dimethyl-5-methylene-heptanoyl-CoA ⇌ cis-2-Methyl-5-isopropylhexa-2,5-dienoyl-CoA + H2O  (intracellular)
   Genes: CDBH8_0769

Subsystem: Limonene and pinene degradation